De Novo Triacylglycerol Biosynthesis TG(20:1(11Z)/24:0/20:4(8Z,11Z,14Z,17Z)) (PW137853)

Organism: Mus musculus
Category: Metabolic
Propagated by homology from PW023548

Summary:
A triglyceride (TG, triacylglycerol, TAG, or triacylglyceride) is an ester derived from glycerol and three fatty acids. Triglycerides are the main constituents of body fat in humans and other animals, as well as vegetable fat. They are also present in the blood to enable the bidirectional transference of adipose fat and blood glucose from the liver, and are a major component of human skin oils. (Wikipedia) De novo biosynthesis of triglycerides is also known as the phosphatidic acid pathway, and it is mainly associated with the liver and adipose tissue. All membrane-localized enzymes are coloured dark green in the image. First, dihydroxyacetone phosphate (or glycerone phosphate) from glycolysis is used by the cytosolic enzyme glycerol-3-phosphate dehydrogenase [NAD(+)] to synthesize sn-glycerol 3-phosphate. Second, the mitochondrial outer membrane enzyme glycerol-3-phosphate acyltransferase esterifies an acyl-group to the sn-1 position of sn-glycerol 3-phosphate to form 1-acyl-sn-glycerol 3-phosphate (lysophosphatidic acid or LPA). The next three steps are localized to the endoplasmic reticulum membrane. The enzyme 1-acyl-sn-glycerol-3-phosphate acyltransferase converts LPA into phosphatidic acid (1,2-diacyl-sn-glycerol 3-phosphate) by esterifying an acyl-group to the sn-2 position of the glycerol backbone. Next, magnesium-dependent phosphatidate phosphatase catalyzes the conversion of phosphatidic acid into diacylglycerol. Last, the enzyme diacylglycerol O-acyltransferase synthesizes triacylglycerol from diacylglycerol and a fatty acyl-CoA.

Reactions among these elements:
1. Dihydroxyacetone phosphate + NADH => Glycerol 3-phosphate + NAD; catalysed by Glycerol-3-phosphate dehydrogenase [NAD(+)], cytoplasmic (Gpd1)
2. Gondoyl-CoA + Glycerol 3-phosphate => Coenzyme A + LysoPA(20:1(11Z)/0:0); catalysed by Glycerol-3-phosphate acyltransferase (Gpam)
3. LysoPA(20:1(11Z)/0:0) + Tetracosanoyl-CoA   => Coenzyme A + PA(20:1(11Z)/24:0); catalysed by 1-Acyl-sn-glycerol-3-phosphate acyltransferase (Agpat2)
4. PA(20:1(11Z)/24:0) + Water => DG(20:1(11Z)/24:0/0:0) + Phosphate; catalysed by Phosphatidate phosphatase (Lpin1)
5. DG(20:1(11Z)/24:0/0:0) + Eicosatetraenoyl-CoA => TG(20:1(11Z)/24:0/20:4(8Z,11Z,14Z,17Z)) + Coenzyme A; catalysed by Diacylglycerol O-acyltransferase

Proteins:
Glycerol-3-phosphate dehydrogenase [NAD(+)], cytoplasmic (Gpd1, P13707); Glycerol-3-phosphate dehydrogenase [NAD(+)], cytoplasmic (Gpd1, Q5DTS5); Glycerol-3-phosphate acyltransferase; 1-acyl-sn-glycerol-3-phosphate acyltransferase

Genes in the diagram:
Gpam, Agpat1, Lpin1, Dgat1

Metabolites:
Coenzyme A; DG(20:1(11Z)/24:0/0:0); Dihydroxyacetone phosphate; Eicosatetraenoyl-CoA; Glycerol 3-phosphate; Gondoyl-CoA; Hydrogen Ion; LysoPA(20:1(11Z)/0:0); NAD; NADH; PA(20:1(11Z)/24:0); Phosphate; Tetracosanoyl-CoA  ; TG(20:1(11Z)/24:0/20:4(8Z,11Z,14Z,17Z)); Water